# Metabolic pathways - Pseudomonas sp. MT-1 (part 5 of 8)
KEGG pathway psmt01100
Organism: Pseudomonas sp. MT-1 (Prokaryotes > Bacteria > other Gammaproteobacteria > Pseudomonas)
The steps and any description are KEGG's general ones. This genome's genes are matched to them by orthology.

[Lysine degradation, bacteria, L-lysine => glutarate => succinate/acetyl-CoA (module M00957, partly present)]
Step 6: (S)-2-Hydroxyglutarate <=> 2-Oxoglutarate. Reaction R12217. No gene is listed for this step.
Step 7: From the product of step 4: Glutarate <=> Glutaryl-CoA. Glutarate + Succinyl-CoA <=> Glutaryl-CoA + Succinate (R13035, EC 2.8.3.-). Catalysed by glutaryl-CoA transferase: MT1_4391.
Step 8: Glutaryl-CoA <=> Crotonoyl-CoA. Glutaryl-CoA + Electron-transferring flavoprotein <=> Crotonoyl-CoA + Reduced electron-transferring flavoprotein + CO2 (R02488, EC 1.3.8.6). Catalysed by glutaryl-CoA dehydrogenase: MT1_4392.
Step 9: Crotonoyl-CoA <=> (S)-3-Hydroxybutanoyl-CoA. Reaction R03026 (MT1_2951), as in step 26 of module M00087.
Step 10: (S)-3-Hydroxybutanoyl-CoA <=> Acetoacetyl-CoA. Reaction R01975 (MT1_2951, MT1_0436), as in step 27 of module M00087.
Step 11: Acetoacetyl-CoA <=> Acetyl-CoA. Reaction R00238 (MT1_2162, MT1_2220, MT1_2270, MT1_3680, MT1_2859, MT1_2950), as in step 28 of module M00087.

[Thiamine biosynthesis, prokaryotes, AIR (+ DXP/glycine) => TMP/TPP (module M00895, partly present)]
Step 1: Sulfur-carrier protein <=> Adenylyl-[sulfur-carrier protein]. Reaction R07459. No gene is listed for this step.
Step 2: Adenylyl-[sulfur-carrier protein] <=> Thiocarboxy-[sulfur-carrier protein]. [Enzyme]-S-sulfanylcysteine + Adenylyl-[sulfur-carrier protein] + Reduced acceptor <=> AMP + Thiocarboxy-[sulfur-carrier protein] + [Enzyme]-cysteine + Acceptor (R07461, EC 2.8.1.4). Catalysed by tRNA uracil 4-sulfurtransferase: MT1_0030.
Step 3: New starting compound: Glycine <=> Iminoglycine. Glycine + Oxygen <=> Iminoglycine + Hydrogen peroxide (R07463, EC 1.4.3.19). Catalysed by glycine oxidase: MT1_3990.
Step 4: 1-Deoxy-D-xylulose 5-phosphate + Iminoglycine + Thiocarboxy-[sulfur-carrier protein] <=> 2-[(2R,5Z)-2-Carboxy-4-methylthiazol-5(2H)-ylidene]ethyl phosphate. 1-Deoxy-D-xylulose 5-phosphate + Iminoglycine + Thiocarboxy-[sulfur-carrier protein] <=> 2-[(2R,5Z)-2-Carboxy-4-methylthiazol-5(2H)-ylidene]ethyl phosphate + Sulfur-carrier protein + 2 H2O (R10247, EC 2.8.1.10). Catalysed by thiazole synthase: MT1_0735.
Step 5: 2-[(2R,5Z)-2-Carboxy-4-methylthiazol-5(2H)-ylidene]ethyl phosphate <=> 2-(2-Carboxy-4-methylthiazol-5-yl)ethyl phosphate. Reaction R09977. No gene is listed for this step.
Step 6: New starting compound: Aminoimidazole ribotide <=> 4-Amino-2-methyl-5-(phosphooxymethyl)pyrimidine. Aminoimidazole ribotide + S-Adenosyl-L-methionine <=> 4-Amino-2-methyl-5-(phosphooxymethyl)pyrimidine + 5'-Deoxyadenosine + L-Methionine + Formate + CO (R03472, EC 4.1.99.17). Catalysed by phosphomethylpyrimidine synthase: MT1_0909.
Step 7: 4-Amino-2-methyl-5-(phosphooxymethyl)pyrimidine <=> 4-Amino-5-hydroxymethyl-2-methylpyrimidine diphosphate. ATP + 4-Amino-2-methyl-5-(phosphooxymethyl)pyrimidine <=> ADP + 4-Amino-5-hydroxymethyl-2-methylpyrimidine diphosphate (R04509, EC 2.7.4.7). Catalysed by hydroxymethylpyrimidine/phosphomethylpyrimidine kinase: MT1_0971.
Step 8: 4-Amino-5-hydroxymethyl-2-methylpyrimidine diphosphate + 2-(2-Carboxy-4-methylthiazol-5-yl)ethyl phosphate <=> Thiamin monophosphate. 4-Amino-5-hydroxymethyl-2-methylpyrimidine diphosphate + 2-(2-Carboxy-4-methylthiazol-5-yl)ethyl phosphate <=> Thiamin monophosphate + Diphosphate + CO2 (R10712, EC 2.5.1.3). Catalysed by thiamine-phosphate pyrophosphorylase: MT1_0970.
Step 9: Thiamin monophosphate <=> Thiamin diphosphate. ATP + Thiamin monophosphate <=> ADP + Thiamin diphosphate (R00617, EC 2.7.4.16). Catalysed by thiamine-monophosphate kinase: MT1_1058.

[De novo pyrimidine biosynthesis, glutamine (+ PRPP) => UMP (module M00051, partly present)]
Step 1: L-Glutamine <=> Carbamoyl phosphate. 2 ATP + L-Glutamine + HCO3- + H2O <=> 2 ADP + Orthophosphate + L-Glutamate + Carbamoyl phosphate (R00575, EC 6.3.5.5). Catalysed by carbamoyl-phosphate synthase large subunit: MT1_3702; carbamoyl-phosphate synthase small subunit: MT1_3703.
Step 2: Carbamoyl phosphate <=> N-Carbamoyl-L-aspartate. Carbamoyl phosphate + L-Aspartate <=> Orthophosphate + N-Carbamoyl-L-aspartate (R01397, EC 2.1.3.2). Catalysed by aspartate carbamoyltransferase catalytic subunit: MT1_0759.
Step 3: N-Carbamoyl-L-aspartate <=> (S)-Dihydroorotate. (S)-Dihydroorotate + H2O <=> N-Carbamoyl-L-aspartate (R01993, EC 3.5.2.3). Catalysed by dihydroorotase: MT1_0758, MT1_3544.
Step 4: (S)-Dihydroorotate <=> Orotate. (S)-Dihydroorotate + Quinone <=> Orotate + Hydroquinone (R01868, EC 1.3.5.2). Catalysed by dihydroorotate dehydrogenase: MT1_1990.
Step 5: Orotate + 5-Phospho-alpha-D-ribose 1-diphosphate <=> Orotidine 5'-phosphate. Orotidine 5'-phosphate + Diphosphate <=> Orotate + 5-Phospho-alpha-D-ribose 1-diphosphate (R01870, EC 2.4.2.10). Catalysed by orotate phosphoribosyltransferase: MT1_4370.
Step 6: Orotidine 5'-phosphate <=> UMP. Orotidine 5'-phosphate <=> UMP + CO2 (R00965, EC 4.1.1.23). Catalysed by orotidine-5'-phosphate decarboxylase: MT1_1768.

[Leucine degradation, leucine => acetoacetate + acetyl-CoA (module M00036, partly present)]
Step 1: L-Leucine <=> 4-Methyl-2-oxopentanoate. L-Leucine + 2-Oxoglutarate <=> 4-Methyl-2-oxopentanoate + L-Glutamate (R01090, EC 2.6.1.42). Catalysed by branched-chain amino acid aminotransferase: MT1_0886.
Step 2: 4-Methyl-2-oxopentanoate + Enzyme N6-(lipoyl)lysine => [Dihydrolipoyllysine-residue (2-methylpropanoyl)transferase] S-(3-methylbutanoyl)dihydrolipoyllysine. Reaction R07601 then R07602. No gene is listed for this step.
Step 3: [Dihydrolipoyllysine-residue (2-methylpropanoyl)transferase] S-(3-methylbutanoyl)dihydrolipoyllysine <=> 3-Methylbutanoyl-CoA + Enzyme N6-(dihydrolipoyl)lysine. Reaction R04097. No gene is listed for this step.
Step 4: Enzyme N6-(dihydrolipoyl)lysine <=> Enzyme N6-(lipoyl)lysine. Reaction R07618 (MT1_2024), as in step 6 of module M00009.
Step 5: From the product of step 3: 3-Methylbutanoyl-CoA <=> 3-Methylcrotonyl-CoA. 3-Methylbutanoyl-CoA + FAD <=> 3-Methylcrotonyl-CoA + FADH2 (R04095, EC 1.3.8.4, 1.3.8.7). Catalysed by acyl-CoA dehydrogenase: MT1_1618, MT1_2616, MT1_3924; isovaleryl-CoA dehydrogenase: MT1_0101, MT1_2257.
Step 6: 3-Methylcrotonyl-CoA <=> 3-Methylglutaconyl-CoA. ATP + 3-Methylcrotonyl-CoA + HCO3- <=> ADP + Orthophosphate + 3-Methylglutaconyl-CoA (R04138, EC 6.4.1.4). Catalysed by 3-methylcrotonyl-CoA carboxylase alpha subunit: MT1_2254; 3-methylcrotonyl-CoA carboxylase beta subunit: MT1_2256.
Step 7: 3-Methylglutaconyl-CoA <=> (S)-3-Hydroxy-3-methylglutaryl-CoA. (S)-3-Hydroxy-3-methylglutaryl-CoA <=> 3-Methylglutaconyl-CoA + H2O (R02085, EC 4.2.1.18). Catalysed by methylglutaconyl-CoA hydratase: MT1_2255.
Step 8: (S)-3-Hydroxy-3-methylglutaryl-CoA <=> Acetoacetate. (S)-3-Hydroxy-3-methylglutaryl-CoA <=> Acetyl-CoA + Acetoacetate (R01360, EC 4.1.3.4). Catalysed by hydroxymethylglutaryl-CoA lyase: MT1_2252.

[Formaldehyde assimilation, serine pathway (module M00346, partly present)]
Step 1: Glycine <=> L-Serine. 5,10-Methylenetetrahydrofolate + Glycine + H2O <=> Tetrahydrofolate + L-Serine (R00945, EC 2.1.2.1). Catalysed by glycine hydroxymethyltransferase: MT1_4032.
Step 2: L-Serine <=> Hydroxypyruvate. Reaction R00588. No gene is listed for this step.
Step 3: Hydroxypyruvate <=> D-Glycerate. D-Glycerate + NAD+ <=> Hydroxypyruvate + NADH + H+ (R01388, EC 1.1.1.29, 1.1.1.81). Catalysed by glycerate dehydrogenase: MT1_3632; glyoxylate/hydroxypyruvate reductase: MT1_1625.
Step 4: D-Glycerate <=> 2-Phospho-D-glycerate. D-Glycerate + ATP <=> 2-Phospho-D-glycerate + ADP (R08572, EC 2.7.1.165). Catalysed by glycerate 2-kinase: MT1_3471.
Step 5: 2-Phospho-D-glycerate <=> Phosphoenolpyruvate. Reaction R00658 (MT1_3323), as in step 9 of module M00001.
Step 6: Phosphoenolpyruvate <=> Oxaloacetate. Reaction R00345 (MT1_1631), as in step 3 of module M00173.
Step 7: Oxaloacetate <=> (S)-Malate. Reaction R00342. No gene is listed for this step.
Step 8: (S)-Malate <=> L-Malyl-CoA. Reaction R01256. No gene is listed for this step.
Step 9: L-Malyl-CoA <=> Glyoxylate. Reaction R00473. No gene is listed for this step.
Step 10: Glyoxylate <=> Glycine. Reaction R00588. No gene is listed for this step.

[Glyoxylate cycle (module M00012, partly present)]
Step 1: Acetyl-CoA + Oxaloacetate <=> Citrate. Reaction R00351 (MT1_2017, MT1_2078), as in step 1 of module M00009.
Step 2: Citrate <=> cis-Aconitate. Reaction R01325 (MT1_2535, MT1_2640), as in step 2 of module M00009.
Step 3: cis-Aconitate <=> Isocitrate. Reaction R01900 (MT1_2535, MT1_2640), as in step 2 of module M00009.
Step 4: Isocitrate <=> Glyoxylate. Isocitrate <=> Succinate + Glyoxylate (R00479, EC 4.1.3.1). Catalysed by isocitrate/methylisocitrate lyase: MT1_2089.
Step 5: Acetyl-CoA + Glyoxylate <=> (S)-Malate. (S)-Malate + CoA <=> Acetyl-CoA + H2O + Glyoxylate (R00472, EC 2.3.3.9). Catalysed by malate synthase: MT1_0827, MT1_4401.
Step 6: (S)-Malate <=> Oxaloacetate. Reaction R00342. No gene is listed for this step.

[Purine degradation, xanthine => urea (module M00546, partly present)]
Step 1: Xanthine <=> Urate. Reaction R02103 (MT1_4044, MT1_4045, MT1_1448, MT1_1447, MT1_4046), as in step 7 of module M00958.
Step 2: Urate <=> 5-Hydroxyisourate. Reaction R02106 or R09514. No gene is listed for this step.
Step 3: 5-Hydroxyisourate <=> 5-Hydroxy-2-oxo-4-ureido-2,5-dihydro-1H-imidazole-5-carboxylate. 5-Hydroxyisourate + H2O <=> 5-Hydroxy-2-oxo-4-ureido-2,5-dihydro-1H-imidazole-5-carboxylate (R06601, EC 3.5.2.17). Catalysed by 5-hydroxyisourate hydrolase: MT1_1441, MT1_3459.
Step 4: 5-Hydroxy-2-oxo-4-ureido-2,5-dihydro-1H-imidazole-5-carboxylate <=> (S)-Allantoin. 5-Hydroxy-2-oxo-4-ureido-2,5-dihydro-1H-imidazole-5-carboxylate <=> (S)-Allantoin + CO2 (R06604, EC 4.1.1.97). Catalysed by 2-oxo-4-hydroxy-4-carboxy-5-ureidoimidazoline decarboxylase: MT1_1439.
Step 5: (S)-Allantoin <=> Allantoate. (S)-Allantoin + H2O <=> Allantoate (R02425, EC 3.5.2.5). Catalysed by allantoinase: MT1_1440.
Step 6: Allantoate <=> Urea. Allantoate + H2O <=> (S)-Ureidoglycolate + Urea (R02422, EC 3.5.3.4). Catalysed by allantoicase: MT1_1438.

[Trehalose biosynthesis, D-glucose-1P => trehalose (module M00565, partly present)]
Step 1: D-Glucose 1-phosphate <=> ADP-glucose. Reaction R00948. No gene is listed for this step.
Step 2: ADP-glucose <=> Amylose. ADP-glucose + Amylose <=> ADP + Amylose (R02421, EC 2.4.1.21). Catalysed by starch synthase: MT1_2470.
Step 3: Amylose <=> Starch (R02110, EC 2.4.1.18). Catalysed by 1,4-alpha-glucan branching enzyme: MT1_2487.
Step 4: Starch <=> Maltodextrin. Starch + n H2O <=> (n+1) Maltodextrin (R11261, EC 3.2.1.68). Catalysed by isoamylase: MT1_2475.
Step 5: Maltodextrin <=> 1-alpha-D-[(1->4)-alpha-D-Glucosyl](n-1)-alpha-D-glucopyranoside (R01824, EC 5.4.99.15). Catalysed by (1->4)-alpha-D-glucan 1-alpha-D-glucosylmutase: MT1_2473.
Step 6: 1-alpha-D-[(1->4)-alpha-D-Glucosyl](n-1)-alpha-D-glucopyranoside <=> alpha,alpha-Trehalose. 1-alpha-D-[(1->4)-alpha-D-Glucosyl](n-1)-alpha-D-glucopyranoside + H2O <=> alpha,alpha-Trehalose + Maltodextrin (R11256, EC 3.2.1.141). Catalysed by maltooligosyltrehalose trehalohydrolase: MT1_2471.

[ADP-LDmanHep biosynthesis, sedoheptulose-7P => ADP-LDmanHep (module M00064, partly present)]
Step 1: Sedoheptulose 7-phosphate <=> D-glycero-beta-D-manno-Heptose 7-phosphate (R05645, EC 5.3.1.28). Catalysed by D-sedoheptulose 7-phosphate isomerase: MT1_1292.
Step 2: D-glycero-beta-D-manno-Heptose 7-phosphate <=> D-glycero-beta-D-manno-Heptose 1,7-bisphosphate. ATP + D-glycero-beta-D-manno-Heptose 7-phosphate <=> ADP + D-glycero-beta-D-manno-Heptose 1,7-bisphosphate (R05646, EC 2.7.1.167). Catalysed by D-beta-D-heptose 7-phosphate kinase / D-beta-D-heptose 1-phosphate adenosyltransferase: MT1_0902.
Step 3: D-glycero-beta-D-manno-Heptose 1,7-bisphosphate <=> D-glycero-beta-D-manno-Heptose 1-phosphate. D-glycero-beta-D-manno-Heptose 1,7-bisphosphate + H2O <=> D-glycero-beta-D-manno-Heptose 1-phosphate + Orthophosphate (R05647, EC 3.1.3.82). Catalysed by D-glycero-D-manno-heptose 1,7-bisphosphate phosphatase: MT1_0291.
Step 4: D-glycero-beta-D-manno-Heptose 1-phosphate <=> ADP-D-glycero-beta-D-manno-heptose. ATP + D-glycero-beta-D-manno-Heptose 1-phosphate <=> Diphosphate + ADP-D-glycero-beta-D-manno-heptose (R05644, EC 2.7.7.70). Catalysed by D-beta-D-heptose 7-phosphate kinase / D-beta-D-heptose 1-phosphate adenosyltransferase: MT1_0902.
Step 5: ADP-D-glycero-beta-D-manno-heptose <=> ADP-L-glycero-beta-D-manno-heptose. Reaction R05176. No gene is listed for this step.

[Assimilatory sulfate reduction, sulfate => H2S (module M00176, partly present)]
Step 1: Sulfate <=> Adenylyl sulfate. ATP + Sulfate <=> Diphosphate + Adenylyl sulfate (R00529, EC 2.7.7.4). Catalysed by bifunctional enzyme CysN/CysC: MT1_1271; sulfate adenylyltransferase subunit 2: MT1_1270.
Step 2: Adenylyl sulfate <=> 3'-Phosphoadenylyl sulfate. ATP + Adenylyl sulfate <=> ADP + 3'-Phosphoadenylyl sulfate (R00509, EC 2.7.1.25). Catalysed by bifunctional enzyme CysN/CysC: MT1_1271.
Step 3: 3'-Phosphoadenylyl sulfate <=> Sulfite. Thioredoxin + 3'-Phosphoadenylyl sulfate <=> Thioredoxin disulfide + Sulfite + Adenosine 3',5'-bisphosphate (R02021, EC 1.8.4.8). Catalysed by phosphoadenosine phosphosulfate reductase: MT1_2070.
Step 4: Sulfite <=> Hydrogen sulfide. Hydrogen sulfide + 3 NADP+ + 3 H2O <=> Sulfite + 3 NADPH + 3 H+ (R00858, EC 1.8.1.2). Catalysed by sulfite reductase (NADPH) hemoprotein beta-component: MT1_2561.

[Benzoate degradation, cyclohexanecarboxylic acid =>pimeloyl-CoA (module M00540, partly present)]
Step 1: Cyclohexane-1-carboxylate <=> Cyclohexane-1-carbonyl-CoA. Cyclohexane-1-carboxylate + CoA + ATP <=> Cyclohexane-1-carbonyl-CoA + AMP + Diphosphate (R05620, EC 6.2.1.-). Catalysed by cyclohexanecarboxylate-CoA ligase: MT1_2135.
Step 2: Cyclohexane-1-carbonyl-CoA <=> Cyclohex-1-ene-1-carbonyl-CoA. Cyclohexane-1-carbonyl-CoA + Acceptor <=> Cyclohex-1-ene-1-carbonyl-CoA + Reduced acceptor (R05619, EC 1.3.-.-). Catalysed by cyclohexanecarboxyl-CoA dehydrogenase: MT1_2132.
Step 3: Cyclohex-1-ene-1-carbonyl-CoA <=> 2-Hydroxycyclohexane-1-carbonyl-CoA. Reaction R05600. No gene is listed for this step.
Step 4: 2-Hydroxycyclohexane-1-carbonyl-CoA <=> 2-Oxocyclohexane-1-carbonyl-CoA. 2-Hydroxycyclohexane-1-carbonyl-CoA + NAD+ <=> 2-Oxocyclohexane-1-carbonyl-CoA + NADH + H+ (R05582, EC 1.1.1.-). Catalysed by 2-hydroxycyclohexanecarboxyl-CoA dehydrogenase: MT1_2134.
Step 5: 2-Oxocyclohexane-1-carbonyl-CoA <=> Pimeloyl-CoA. 2-Oxocyclohexane-1-carbonyl-CoA + H2O <=> Pimeloyl-CoA (R05592, EC 3.1.2.-). Catalysed by 2-ketocyclohexanecarboxyl-CoA hydrolase: MT1_2133.

[C1-unit interconversion, prokaryotes (module M00140, partly present)]
Step 1: Tetrahydrofolate <=> 5,10-Methylenetetrahydrofolate. Reaction R00945 (MT1_4032), as in step 1 of module M00346.
Step 2: 5,10-Methylenetetrahydrofolate <=> 5,10-Methenyltetrahydrofolate. 5,10-Methylenetetrahydrofolate + NADP+ <=> 5,10-Methenyltetrahydrofolate + NADPH (R01220, EC 1.5.1.5). Catalysed by methylenetetrahydrofolate dehydrogenase (NADP+) / methenyltetrahydrofolate cyclohydrolase: MT1_2520.
Step 3: 5,10-Methenyltetrahydrofolate <=> 10-Formyltetrahydrofolate. 5,10-Methenyltetrahydrofolate + H2O <=> 10-Formyltetrahydrofolate + H+ (R01655, EC 3.5.4.9). Catalysed by methylenetetrahydrofolate dehydrogenase (NADP+) / methenyltetrahydrofolate cyclohydrolase: MT1_2520.
Step 4: 10-Formyltetrahydrofolate <=> Tetrahydrofolate. Reaction R00943. No gene is listed for this step.

[Isoleucine biosynthesis, pyruvate => 2-oxobutanoate (module M00535, partly present)]
Step 1: Pyruvate <=> (R)-2-Methylmalate. Reaction R07399. No gene is listed for this step.
Step 2: (R)-2-Methylmalate <=> 2-Methylmaleate. (R)-2-Methylmalate <=> 2-Methylmaleate + H2O (R03896, EC 4.2.1.35). Catalysed by 3-isopropylmalate/(R)-2-methylmalate dehydratase large subunit: MT1_1929; 3-isopropylmalate/(R)-2-methylmalate dehydratase small subunit: MT1_1930.
Step 3: 2-Methylmaleate <=> D-erythro-3-Methylmalate. 2-Methylmaleate + H2O <=> D-erythro-3-Methylmalate (R03898, EC 4.2.1.35). Catalysed by 3-isopropylmalate/(R)-2-methylmalate dehydratase large subunit: MT1_1929; 3-isopropylmalate/(R)-2-methylmalate dehydratase small subunit: MT1_1930.
Step 4: D-erythro-3-Methylmalate <=> 2-Oxobutanoate. 2-Oxobutanoate + CO2 + NADH + H+ <=> D-erythro-3-Methylmalate + NAD+ (R00994, EC 1.1.1.85). Catalysed by 3-isopropylmalate dehydrogenase: MT1_1931.

[Fatty acid biosynthesis, initiation (module M00082, partly present)]
Step 1: Acetyl-CoA <=> Malonyl-CoA. ATP + Acetyl-CoA + HCO3- <=> ADP + Orthophosphate + Malonyl-CoA (R00742, EC 6.4.1.2). Catalysed by acetyl-CoA carboxylase, biotin carboxylase subunit: MT1_1327; acetyl-CoA carboxylase carboxyl transferase subunit alpha: MT1_3327; acetyl-CoA carboxylase carboxyl transferase subunit beta: MT1_1936; acetyl-CoA carboxylase biotin carboxyl carrier protein: MT1_1328.
Step 2: Malonyl-CoA <=> Malonyl-[acyl-carrier protein]. Malonyl-CoA + Acyl-carrier protein <=> CoA + Malonyl-[acyl-carrier protein] (R01626, EC 2.3.1.39). Catalysed by [acyl-carrier-protein] S-malonyltransferase: MT1_3235.
Step 3: From the substrate of step 1: Acetyl-CoA <=> Acetyl-[acyl-carrier protein]. Reaction R01624. No gene is listed for this step.
Step 4: Acetyl-[acyl-carrier protein] + Malonyl-[acyl-carrier protein] <=> Acetoacetyl-[acp]. Reaction R04355 (MT1_2035, MT1_4216, MT1_3232, MT1_4219), as in step 1 of module M00083.

[Thiamine salvage pathway, HMP/HET => TMP (module M00899, partly present)]
Step 1: 5-(2-Hydroxyethyl)-4-methylthiazole <=> 4-Methyl-5-(2-phosphooxyethyl)thiazole. Reaction R04448. No gene is listed for this step.
Step 2: New starting compound: 4-Amino-5-hydroxymethyl-2-methylpyrimidine <=> 4-Amino-2-methyl-5-(phosphooxymethyl)pyrimidine. ATP + 4-Amino-5-hydroxymethyl-2-methylpyrimidine <=> ADP + 4-Amino-2-methyl-5-(phosphooxymethyl)pyrimidine (R03471, EC 2.7.1.49). Catalysed by hydroxymethylpyrimidine/phosphomethylpyrimidine kinase: MT1_0971.
Step 3: 4-Amino-2-methyl-5-(phosphooxymethyl)pyrimidine <=> 4-Amino-5-hydroxymethyl-2-methylpyrimidine diphosphate. Reaction R04509 (MT1_0971), as in step 7 of module M00895.
Step 4: 4-Amino-5-hydroxymethyl-2-methylpyrimidine diphosphate + 4-Methyl-5-(2-phosphooxyethyl)thiazole <=> Thiamin monophosphate. 4-Amino-5-hydroxymethyl-2-methylpyrimidine diphosphate + 4-Methyl-5-(2-phosphooxyethyl)thiazole <=> Diphosphate + Thiamin monophosphate (R03223, EC 2.5.1.3). Catalysed by thiamine-phosphate pyrophosphorylase: MT1_0970.

[Dimethylsulfoniopropionate (DMSP) degradation, cleavage pathway, DMSP => acetyl-CoA (module M00991, partly present)]
Step 1: S,S-Dimethyl-beta-propiothetin <=> Dimethyl sulfide + 3-Hydroxypropanoate. Reaction R13452. No gene is listed for this step.
Step 2: 3-Hydroxypropanoate <=> 3-Oxopropanoate (R13457). Catalysed by 3-hydroxypropionate dehydrogenase: MT1_4343.
Step 3: 3-Oxopropanoate <=> Acetyl-CoA. 3-Oxopropanoate + CoA + NAD+ <=> Acetyl-CoA + CO2 + NADH + H+ (R00705, EC 1.2.1.18, 1.2.1.27). Catalysed by malonate-semialdehyde dehydrogenase (acetylating) / methylmalonate-semialdehyde dehydrogenase: MT1_2286, MT1_4342. Alternatively: 3-Oxopropanoate + CoA + NADP+ <=> Acetyl-CoA + CO2 + NADPH + H+ (R00706, EC 1.2.1.18). Catalysed by malonate-semialdehyde dehydrogenase (acetylating) / methylmalonate-semialdehyde dehydrogenase: MT1_2286, MT1_4342.

[Acylglycerol degradation (module M00098, partly present)]
Step 1: Triacylglycerol <=> 1,2-Diacyl-sn-glycerol. Triacylglycerol + H2O <=> 1,2-Diacyl-sn-glycerol + Fatty acid (R02250, EC 3.1.1.3). Catalysed by triacylglycerol lipase: MT1_2058.
Step 2: 1,2-Diacyl-sn-glycerol <=> 1-Acylglycerol. 1,2-Diacyl-sn-glycerol + H2O <=> 1-Acylglycerol + Fatty acid (R02687, EC 3.1.1.3). Catalysed by triacylglycerol lipase: MT1_2058.
Step 3: 1-Acylglycerol <=> Glycerol. Reaction R01351. No gene is listed for this step.

[Glycogen degradation, glycogen => glucose-6P (module M00855, partly present)]
Step 1: Starch <=> D-Glucose 1-phosphate. Starch + Orthophosphate <=> Amylose + D-Glucose 1-phosphate (R02111, EC 2.4.1.1). Catalysed by glycogen phosphorylase: MT1_0059; 4-alpha-glucanotransferase: MT1_2472.
Step 2: D-Glucose 1-phosphate <=> D-Glucose 6-phosphate (R08639, EC 5.4.2.2). Catalysed by phosphoglucomutase: MT1_2241; phosphomannomutase / phosphoglucomutase: MT1_4367.

[GDP-DDmanHep biosynthesis, sedoheptulose-7P => GDP-DDmanHep (module M01028, partly present)]
Step 1: Sedoheptulose 7-phosphate <=> D-glycero-alpha-D-manno-Heptose 7-phosphate (R09769, EC 5.3.1.28). Catalysed by D-sedoheptulose 7-phosphate isomerase: MT1_1292.
Step 2: D-glycero-alpha-D-manno-Heptose 7-phosphate <=> D-glycero-alpha-D-manno-Heptose 1,7-bisphosphate. Reaction R09770. No gene is listed for this step.
Step 3: D-glycero-alpha-D-manno-Heptose 1,7-bisphosphate <=> D-glycero-alpha-D-manno-Heptose 1-phosphate. D-glycero-alpha-D-manno-Heptose 1,7-bisphosphate + H2O <=> D-glycero-alpha-D-manno-Heptose 1-phosphate + Orthophosphate (R09771, EC 3.1.3.83). Catalysed by D-glycero-D-manno-heptose 1,7-bisphosphate phosphatase: MT1_0291.
Step 4: D-glycero-alpha-D-manno-Heptose 1-phosphate <=> GDP-D-glycero-alpha-D-manno-heptose. Reaction R09772. No gene is listed for this step.

[Lutein biosynthesis, plants, lycopene => lutein (module M01040, partly present)]
Step 1: Lycopene <=> delta-Carotene. Reaction R06963. No gene is listed for this step.
Step 2: delta-Carotene <=> alpha-Carotene (R06962, EC 5.5.1.19). Catalysed by lycopene beta-cyclase: MT1_0862.
Step 3: alpha-Carotene <=> Zeinoxanthin. alpha-Carotene + 2 Reduced ferredoxin + H+ + Oxygen <=> Zeinoxanthin + 2 Oxidized ferredoxin + H2O (R07530, EC 1.14.15.24). Catalysed by beta-carotene 3-hydroxylase: MT1_0865.
Step 4: Zeinoxanthin <=> Lutein. Reaction R07531. No gene is listed for this step.

[Dimethylsulfoniopropionate (DMSP) degradation, demethylation pathway, DMSP => methanethiol (module M00990, partly present)]
Step 1: S,S-Dimethyl-beta-propiothetin <=> 3-(Methylthio)propanoate. Reaction R10333. No gene is listed for this step.
Step 2: 3-(Methylthio)propanoate <=> 3-(Methylthio)propanoyl-CoA. ATP + 3-(Methylthio)propanoate + CoA <=> AMP + Diphosphate + 3-(Methylthio)propanoyl-CoA (R10820, EC 6.2.1.44). Catalysed by 3-(methylthio)propionyl---CoA ligase: MT1_2282.
Step 3: 3-(Methylthio)propanoyl-CoA <=> 3-(Methylthio)acryloyl-CoA. 3-(Methylthio)propanoyl-CoA + Acceptor <=> 3-(Methylthio)acryloyl-CoA + Reduced acceptor (R11130, EC 1.3.99.41). Catalysed by 3-(methylsulfanyl)propanoyl-CoA dehydrogenase: MT1_0563, MT1_0876, MT1_0878, MT1_0879.
Step 4: 3-(Methylthio)acryloyl-CoA <=> Methanethiol + Acetaldehyde. Reaction R10936. No gene is listed for this step.

[Further reactions]
  (25R)-3alpha,7alpha,12alpha-Trihydroxy-5beta-cholestan-26-oyl-CoA <=> (25S)-3alpha,7alpha,12alpha-Trihydroxy-5beta-cholestan-26-oyl-CoA (R08734, EC 5.1.99.4). Catalysed by alpha-methylacyl-CoA racemase: MT1_2281.
  (25R)-3alpha,7alpha-Dihydroxy-5beta-cholestanoyl-CoA <=> (25S)-3alpha,7alpha-Dihydroxy-5beta-cholestanoyl-CoA (R08739, EC 5.1.99.4). Catalysed by alpha-methylacyl-CoA racemase: MT1_2281.
  3-Hydroxypropionyl-CoA <=> Propenoyl-CoA. 3-Hydroxypropionyl-CoA <=> Propenoyl-CoA + H2O (R03045, EC 4.2.1.17). Catalysed by 3-hydroxyacyl-CoA dehydrogenase / enoyl-CoA hydratase / 3-hydroxybutyryl-CoA epimerase / enoyl-CoA isomerase: MT1_2951.
  Propenoyl-CoA <=> Propanoyl-CoA. Propanoyl-CoA + NADP+ <=> Propenoyl-CoA + NADPH + H+ (R00919, EC 1.3.1.-). Catalysed by acrylyl-CoA reductase (NADPH): MT1_2563.
  3-Oxo-OPC8-CoA <=> OPC6-CoA. OPC6-CoA + Acetyl-CoA <=> CoA + 3-Oxo-OPC8-CoA (R07891, EC 2.3.1.16). Catalysed by acetyl-CoA acyltransferase: MT1_2859, MT1_2950.
  3-Oxo-OPC6-CoA <=> OPC4-CoA. OPC4-CoA + Acetyl-CoA <=> CoA + 3-Oxo-OPC6-CoA (R07895, EC 2.3.1.16). Catalysed by acetyl-CoA acyltransferase: MT1_2859, MT1_2950.
  3-Oxo-OPC4-CoA <=> (+)-7-Isojasmonic acid CoA. (+)-7-Isojasmonic acid CoA + Acetyl-CoA <=> CoA + 3-Oxo-OPC4-CoA (R07899, EC 2.3.1.16). Catalysed by acetyl-CoA acyltransferase: MT1_2859, MT1_2950.
  (R)-3-Hydroxybutanoyl-CoA <=> Crotonoyl-CoA. (R)-3-Hydroxybutanoyl-CoA <=> Crotonoyl-CoA + H2O (R03027, EC 4.2.1.55). Catalysed by 3-hydroxybutyryl-CoA dehydratase: MT1_1487.
  2-Oxoglutarate <=> L-Glutamate. L-Glutamate + NADP+ + H2O <=> 2-Oxoglutarate + Ammonia + NADPH + H+ (R00248, EC 1.4.1.13). Catalysed by glutamate synthase (NADPH) large chain: MT1_4224; glutamate synthase (NADPH) small chain: MT1_4223.
  D-Erythrose 4-phosphate + Glycerone phosphate <=> Sedoheptulose 1,7-bisphosphate. Sedoheptulose 1,7-bisphosphate <=> Glycerone phosphate + D-Erythrose 4-phosphate (R01829, EC 4.1.2.13). Catalysed by fructose-bisphosphate aldolase, class II: MT1_0801.
  Cobyrinate <=> Cob(II)yrinate a,c diamide. Cobyrinate + 2 L-Glutamine + 2 ATP + 2 H2O <=> Cob(II)yrinate a,c diamide + 2 L-Glutamate + 2 ADP + 2 Orthophosphate (R05815, EC 6.3.5.11). Catalysed by cobyrinic acid a,c-diamide synthase: MT1_1868.
  trans-Anhydromevalonate 5-phosphate <=> Isopentenyl phosphate. trans-Anhydromevalonate 5-phosphate <=> Isopentenyl phosphate + CO2 (R12895, EC 4.1.1.126). Catalysed by flavin prenyltransferase: MT1_1085.
  Chorismate <=> Isochorismate (R01717, EC 5.4.4.2). Catalysed by isochorismate synthase: MT1_2323.
  1,4-Dihydroxy-2-naphthoyl-CoA <=> 1,4-Dihydroxy-2-naphthoate. 1,4-Dihydroxy-2-naphthoyl-CoA + H2O <=> 1,4-Dihydroxy-2-naphthoate + CoA (R07262, EC 3.1.2.28). Catalysed by 1,4-dihydroxy-2-naphthoyl-CoA hydrolase: MT1_2040.
  L-2-Aminoadipate <=> 2-Oxoadipate. L-2-Aminoadipate + 2-Oxoglutarate <=> 2-Oxoadipate + L-Glutamate (R01939, EC 2.6.1.39). Catalysed by 2-aminoadipate transaminase: MT1_2690.
  Hydrogenobyrinate <=> Hydrogenobyrinate a,c diamide. Hydrogenobyrinate + 2 L-Glutamine + 2 ATP + 2 H2O <=> Hydrogenobyrinate a,c diamide + 2 Orthophosphate + 2 L-Glutamate + 2 ADP (R05224, EC 6.3.5.9). Catalysed by cobyrinic acid a,c-diamide synthase: MT1_1868.
  Hydrogenobyrinate a,c diamide <=> Cob(II)yrinate a,c diamide. Hydrogenobyrinate a,c diamide + Cobalt ion + ATP + H2O <=> Cob(II)yrinate a,c diamide + Orthophosphate + ADP + H+ (R05227, EC 6.6.1.2). Catalysed by cobaltochelatase CobN: MT1_2559.
  2-Phosphoglycolate <=> Glycolate. 2-Phosphoglycolate + H2O <=> Glycolate + Orthophosphate (R01334, EC 3.1.3.18). Catalysed by phosphoglycolate phosphatase: MT1_0209, MT1_3241, MT1_4166.
  Glycolate + Oxygen <=> Glyoxylate + Hydrogen peroxide (R00475, EC 1.1.3.15). Catalysed by glycolate dehydrogenase FAD-linked subunit: MT1_4405; glycolate dehydrogenase FAD-binding subunit: MT1_4404; glycolate dehydrogenase iron-sulfur subunit: MT1_4403.
  Glyoxylate + L-Glutamate <=> 2-Oxoglutarate + Glycine. Glycine + 2-Oxoglutarate <=> Glyoxylate + L-Glutamate (R00372, EC 2.6.1.-). Catalysed by 2-aminoadipate transaminase: MT1_2690.
  Glyoxylate <=> Glycine. L-Alanine + Glyoxylate <=> Pyruvate + Glycine (R00369, EC 2.6.1.-). Catalysed by 2-aminoadipate transaminase: MT1_2690.
  Hydroxypyruvate <=> D-Glycerate. D-Glycerate + NADP+ <=> Hydroxypyruvate + NADPH + H+ (R01392, EC 1.1.1.79, 1.1.1.81). Catalysed by glyoxylate/hydroxypyruvate reductase: MT1_1625.
  Uridine <=> alpha-D-Ribose 1-phosphate. Uridine + Orthophosphate <=> Uracil + alpha-D-Ribose 1-phosphate (R01876, EC 2.4.2.2). Catalysed by purine/pyrimidine-nucleoside phosphorylase: MT1_2737.
  Demethylmenaquinol <=> Menaquinol. Demethylmenaquinol + S-Adenosyl-L-methionine <=> Menaquinol + S-Adenosyl-L-homocysteine (R09736, EC 2.1.1.163). Catalysed by demethylmenaquinone methyltransferase / 2-methoxy-6-polyprenyl-1,4-benzoquinol methylase: MT1_0041.
  UDP-glucose <=> UDP-glucuronate. UDP-glucose + H2O + 2 NAD+ <=> UDP-glucuronate + 2 NADH + 2 H+ (R00286, EC 1.1.1.22). Catalysed by UDPglucose 6-dehydrogenase: MT1_3409.
  D-Xylulose <=> D-Xylulose 5-phosphate. ATP + D-Xylulose <=> ADP + D-Xylulose 5-phosphate (R01639, EC 2.7.1.17). Catalysed by xylulokinase: MT1_2615.
  5-Carboxy-2-pentenoyl-CoA <=> (3S)-3-Hydroxyadipyl-CoA. 5-Carboxy-2-pentenoyl-CoA + H2O <=> (3S)-3-Hydroxyadipyl-CoA (R06942, EC 4.2.1.17). Catalysed by 3-hydroxyacyl-CoA dehydrogenase / enoyl-CoA hydratase / 3-hydroxybutyryl-CoA epimerase / enoyl-CoA isomerase: MT1_2951.
  (3S)-3-Hydroxyadipyl-CoA <=> 3-Oxoadipyl-CoA. (3S)-3-Hydroxyadipyl-CoA + NAD+ <=> 3-Oxoadipyl-CoA + NADH + H+ (R06941, EC 1.1.1.157, 1.1.1.35). Catalysed by 3-hydroxybutyryl-CoA dehydrogenase: MT1_4361; 3-hydroxyacyl-CoA dehydrogenase / enoyl-CoA hydratase / 3-hydroxybutyryl-CoA epimerase / enoyl-CoA isomerase: MT1_2951.
  3-Oxoadipyl-CoA <=> Succinyl-CoA. Succinyl-CoA + Acetyl-CoA <=> CoA + 3-Oxoadipyl-CoA (R00829, EC 2.3.1.16). Catalysed by acetyl-CoA acyltransferase: MT1_2859, MT1_2950.
  Coproporphyrin III <=> Fe-coproporphyrin III. Fe-coproporphyrin III + 2 H+ <=> Coproporphyrin III + Fe2+ (R11329, EC 4.99.1.9). Catalysed by protoporphyrin/coproporphyrin ferrochelatase: MT1_2359.
  L-Galactose <=> L-Galactono-1,4-lactone. L-Galactose + NAD+ <=> L-Galactono-1,4-lactone + NADH + H+ (R07675, EC 1.1.1.122). Catalysed by D-threo-aldose 1-dehydrogenase: MT1_2313, MT1_2726.
  Oxaloacetate <=> L-Aspartate. L-Aspartate + 2-Oxoglutarate <=> Oxaloacetate + L-Glutamate (R00355, EC 2.6.1.1). Catalysed by aspartate aminotransferase: MT1_3938.
  Pyruvate <=> L-Alanine. L-Alanine + 2-Oxoglutarate <=> Pyruvate + L-Glutamate (R00258, EC 2.6.1.2). Catalysed by alanine-synthesizing transaminase: MT1_1827.
  N-Acetyl-L-citrulline <=> L-Citrulline. N-Acetyl-L-citrulline + H2O <=> Acetate + L-Citrulline (R09107, EC 3.5.1.16). Catalysed by acetylornithine deacetylase: MT1_0534.
  Anthraniloyl-CoA <=> 2-Methylquinolin-4-ol. Anthraniloyl-CoA + 2 Malonyl-CoA <=> 2-Methylquinolin-4-ol + 3 CO2 + 3 CoA (R12049, EC 2.3.1.-). Catalysed by acyl carrier protein: MT1_2214, MT1_3233, MT1_4203, MT1_4204.
  Indoleglycerol phosphate <=> Indole. Indoleglycerol phosphate <=> Indole + D-Glyceraldehyde 3-phosphate (R02340, EC 4.2.1.20). Catalysed by tryptophan synthase alpha chain: MT1_0231; tryptophan synthase beta chain: MT1_0230.
  Acetate <=> Acetyl-CoA. ATP + Acetate + CoA <=> AMP + Diphosphate + Acetyl-CoA (R00235, EC 6.2.1.1). Catalysed by acetyl-CoA synthetase: MT1_2205, MT1_2962.
  L-Gulonate <=> L-Gulono-1,4-lactone. L-Gulono-1,4-lactone + H2O <=> L-Gulonate (R02933, EC 3.1.1.17). Catalysed by gluconolactonase: MT1_2164.
  5,10-Methylenetetrahydrofolate <=> 5-Methyltetrahydrofolate. 5-Methyltetrahydrofolate + NAD+ <=> 5,10-Methylenetetrahydrofolate + NADH + H+ (R07168, EC 1.5.1.54). Catalysed by methylenetetrahydrofolate reductase (NADH): MT1_0781.
  Thiamin monophosphate <=> Thiamine. Thiamin monophosphate + H2O <=> Thiamine + Orthophosphate (R02135, EC 3.1.3.100). Catalysed by ribosome biogenesis GTPase / thiamine phosphate phosphatase: MT1_0933.
  L-Histidine <=> Urocanate. L-Histidine <=> Urocanate + Ammonia (R01168, EC 4.3.1.3). Catalysed by histidine ammonia-lyase: MT1_4209.
  L-Threonine <=> 2-Oxobutanoate. L-Threonine <=> 2-Oxobutanoate + Ammonia (R00996, EC 4.3.1.19). Catalysed by threonine dehydratase: MT1_0975, MT1_4427.
  7,8-Dihydroneopterin 3'-triphosphate <=> 6-Pyruvoyltetrahydropterin. 7,8-Dihydroneopterin 3'-triphosphate <=> 6-Pyruvoyltetrahydropterin + Triphosphate (R04286, EC 4.2.3.12). Catalysed by 6-pyruvoyltetrahydropterin/6-carboxytetrahydropterin synthase: MT1_2627.
  Ammonia <=> L-Glutamine. ATP + L-Glutamate + Ammonia <=> ADP + Orthophosphate + L-Glutamine (R00253, EC 6.3.1.2). Catalysed by glutamine synthetase: MT1_0031, MT1_0468, MT1_0470, MT1_2292.
  Propanoyl-CoA <=> Propenoyl-CoA. Electron-transferring flavoprotein + Propanoyl-CoA <=> Reduced electron-transferring flavoprotein + Propenoyl-CoA (R04432, EC 1.3.8.1). Catalysed by butyryl-CoA dehydrogenase: MT1_2271.
  Acetoacetate <=> (R)-3-Hydroxybutanoate. (R)-3-Hydroxybutanoate + NAD+ <=> Acetoacetate + NADH + H+ (R01361, EC 1.1.1.30). Catalysed by 3-hydroxybutyrate dehydrogenase: MT1_2243.
